Cardiolipin Biosynthesis CL(18:1(9Z)/16:1(9Z)/18:1(9Z)/18:1(11Z)) (SMP0070820, PW071836)

Organism: Mus musculus
Category: Metabolic

Summary:
Cardiolipin (CL) is an important component of the inner mitochondrial membrane where it constitutes about 20% of the total lipid composition. It is essential for the optimal function of numerous enzymes that are involved in mitochondrial energy metabolism (Wikipedia). Cardiolipin biosynthesis occurs mainly in the mitochondria, but there also exists an alternative synthesis route for CDP-diacylglycerol that takes place in the endoplasmic reticulum. This second route may supplement this pathway. All membrane-localized enzymes are coloured dark green in the image. First, dihydroxyacetone phosphate (or glycerone phosphate) from glycolysis is used by the cytosolic enzyme glycerol-3-phosphate dehydrogenase [NAD(+)] to synthesize sn-glycerol 3-phosphate. Second, the mitochondrial outer membrane enzyme glycerol-3-phosphate acyltransferase esterifies an acyl-group to the sn-1 position of sn-glycerol 3-phosphate to form 1-acyl-sn-glycerol 3-phosphate (lysophosphatidic acid or LPA). Third, the enzyme 1-acyl-sn-glycerol-3-phosphate acyltransferase converts LPA into phosphatidic acid (PA or 1,2-diacyl-sn-glycerol 3-phosphate) by esterifying an acyl-group to the sn-2 position of the glycerol backbone. PA is then transferred to the inner mitochondrial membrane to continue cardiolipin synthesis. Fourth, magnesium-dependent phosphatidate cytidylyltransferase catalyzes the conversion of PA into CDP-diacylglycerol. Fifth, CDP-diacylglycerol--glycerol-3-phosphate 3-phosphatidyltransferase synthesizes phosphatidylglycerophosphate (PGP). Sixth, phosphatidylglycerophosphatase and protein-tyrosine phosphatase dephosphorylates PGP to form phosphatidylglycerol (PG). Last, cardiolipin synthase catalyzes the synthesis of cardiolipin by transferring a phosphatidyl group from a second CDP-diacylglycerol to PG. It requires a divalent metal cation cofactor.

Proteins:
Glycerol-3-phosphate acyltransferase 1, mitochondrial (Gpam, Q61586); Phosphatidylglycerophosphatase and protein-tyrosine phosphatase 1 (Ptpmt1, Q66GT5); CDP-diacylglycerol--glycerol-3-phosphate 3-phosphatidyltransferase, mitochondrial (Pgs1, Q8BHF7); Phosphatidate cytidylyltransferase 2 (Cds2, Q99L43); 1-acyl-sn-glycerol-3-phosphate acyltransferase epsilon (Agpat5, Q9D1E8); Cardiolipin synthase (CMP-forming) (Crls1, Q80ZM8); Glycerol-3-phosphate dehydrogenase [NAD(+)], cytoplasmic (Gpd1, P13707)

Metabolites:
CDP-DG(18:1(9Z)/16:1(9Z)); CDP-DG(18:1(9Z)/18:1(11Z)); CL(18:1(9Z)/16:1(9Z)/18:1(9Z)/18:1(11Z)); Coenzyme A; Cytidine monophosphate; Cytidine triphosphate; Dihydroxyacetone phosphate; Glycerol 3-phosphate; Hydrogen Ion; LPA(18:1(9Z)/0:0); NAD; NADH; Oleoyl-CoA; PA(18:1(9Z)/16:1(9Z)); PG(18:1(9Z)/16:1(9Z)); PGP(18:1(9Z)/16:1(9Z)); Palmitoleyl-CoA; Phosphate; Pyrophosphate; Water

Reactions and transport:
1. NADH + Dihydroxyacetone phosphate + Hydrogen Ion => NAD + Glycerol 3-phosphate; catalyst: Glycerol-3-phosphate dehydrogenase [NAD(+)], cytoplasmic (Gpd1)
2. Oleoyl-CoA + Glycerol 3-phosphate => Coenzyme A + LPA(18:1(9Z)/0:0); catalyst: Glycerol-3-phosphate acyltransferase 1, mitochondrial (Gpam)
3. LPA(18:1(9Z)/0:0) + Palmitoleyl-CoA => Coenzyme A + PA(18:1(9Z)/16:1(9Z)); catalyst: 1-acyl-sn-glycerol-3-phosphate acyltransferase epsilon (Agpat5)
4. Transport: PA(18:1(9Z)/16:1(9Z)) [Mitochondrial Outer Membrane] => PA(18:1(9Z)/16:1(9Z)) [Mitochondrial Inner Membrane]
5. PA(18:1(9Z)/16:1(9Z)) + Cytidine triphosphate => CDP-DG(18:1(9Z)/16:1(9Z)) + Pyrophosphate; catalyst: Phosphatidate cytidylyltransferase 2 (Cds2); EC 2.7.7.41
6. CDP-DG(18:1(9Z)/16:1(9Z)) + Glycerol 3-phosphate => Cytidine monophosphate + PGP(18:1(9Z)/16:1(9Z)); catalyst: CDP-diacylglycerol--glycerol-3-phosphate 3-phosphatidyltransferase, mitochondrial (Pgs1); EC 2.7.8.5
7. PGP(18:1(9Z)/16:1(9Z)) + Water => PG(18:1(9Z)/16:1(9Z)) + Phosphate; catalyst: Phosphatidylglycerophosphatase and protein-tyrosine phosphatase 1 (Ptpmt1)
8. CDP-DG(18:1(9Z)/18:1(11Z)) + PG(18:1(9Z)/16:1(9Z)) => Cytidine monophosphate + CL(18:1(9Z)/16:1(9Z)/18:1(9Z)/18:1(11Z)); catalyst: Cardiolipin synthase (CMP-forming) (Crls1)

Linked pathways:
Glycolysis via Dihydroxyacetone phosphate